Glycerophospholipid metabolism - Arthrobacter sp. FB24
KEGG pathway art00564
Organism: Arthrobacter sp. FB24 (Prokaryotes > Bacteria > Actinomycetota > Arthrobacter)
Derived from the reference map by orthology, which does not show that the pathway is active here.
Class: Metabolism > Lipid metabolism

## Reactions
  Phosphatidate => CDP-diacylglycerol. CTP + Phosphatidate <=> Diphosphate + CDP-diacylglycerol (R01799, EC 2.7.7.41). Catalysed by phosphatidate cytidylyltransferase: Arth_1371.
  1,2-Diacyl-sn-glycerol => Phosphatidate. ATP + 1,2-Diacyl-sn-glycerol <=> ADP + Phosphatidate (R02240, EC 2.7.1.107). Catalysed by diacylglycerol kinase (ATP): Arth_2734.
  sn-Glycero-3-phosphocholine => sn-Glycerol 3-phosphate + Choline. sn-Glycero-3-phosphocholine + H2O <=> Choline + sn-Glycerol 3-phosphate (R01030, EC 3.1.4.46). Catalysed by glycerophosphoryl diester phosphodiesterase: Arth_0112, Arth_0320, Arth_0950.
  sn-Glycerol 3-phosphate <=> Glycerone phosphate. sn-Glycerol 3-phosphate + NAD+ <=> Glycerone phosphate + NADH + H+ (R00842, EC 1.1.1.94). Catalysed by glycerol-3-phosphate dehydrogenase (NAD(P)+): Arth_2515.
  1-Acyl-sn-glycerol 3-phosphate => Phosphatidate. Phosphatidate + CoA <=> 1-Acyl-sn-glycerol 3-phosphate + Acyl-CoA (R02241, EC 2.3.1.51). Catalysed by 1-acyl-sn-glycerol-3-phosphate acyltransferase: Arth_1537, Arth_1552, Arth_2081, Arth_2516.
  sn-Glycerol 3-phosphate <=> Glycerone phosphate. sn-Glycerol 3-phosphate + NADP+ <=> Glycerone phosphate + NADPH + H+ (R00844, EC 1.1.1.94). Catalysed by glycerol-3-phosphate dehydrogenase (NAD(P)+): Arth_2515.
  sn-Glycerol 3-phosphate <=> Glycerone phosphate. sn-Glycerol 3-phosphate + FAD <=> Glycerone phosphate + FADH2 (R00848, EC 1.1.5.3). Catalysed by glycerol-3-phosphate dehydrogenase: Arth_2250, Arth_2873.
  sn-Glycero-3-phosphoethanolamine => Ethanolamine + sn-Glycerol 3-phosphate. sn-Glycero-3-phosphoethanolamine + H2O <=> Ethanolamine + sn-Glycerol 3-phosphate (R01470, EC 3.1.4.46). Catalysed by glycerophosphoryl diester phosphodiesterase: Arth_0112, Arth_0320, Arth_0950.
  CDP-diacylglycerol => Phosphatidylglycerophosphate. CDP-diacylglycerol + sn-Glycerol 3-phosphate <=> CMP + Phosphatidylglycerophosphate (R01801, EC 2.7.8.5). Catalysed by CDP-diacylglycerol---glycerol-3-phosphate 3-phosphatidyltransferase: Arth_1455.
  CDP-diacylglycerol + Phosphatidylglycerol => Cardiolipin. Phosphatidylglycerol + CDP-diacylglycerol <=> Cardiolipin + CMP (R02030, EC 2.7.8.41). Catalysed by cardiolipin synthase (CMP-forming): Arth_1343.
  Phosphatidylglycerol => Cardiolipin. 2 Phosphatidylglycerol <=> Cardiolipin + Glycerol (R07390, EC 2.7.8.-). Catalysed by cardiolipin synthase A/B: Arth_3849.
